1-Acyl-sn-glycero-3-phosphoethanolamine (N-C18:0) metabolism (SMP0680378)

Organism: Campylobacter concisus
Category: Metabolite Pathway / Metabolic
Propagated by homology from SMP0653491

Summary:
The metabolism of 1-Acyl-sn-glycero-3-phosphoethanolamine compounds represents a tightly coordinated sequence of biosynthetic and degradative processes that connect lipid metabolism with central carbon pathways such as glycolysis. The pathway typically begins with the formation of glycerol 3-phosphate, generated through the NADPH-dependent reduction of dihydroxyacetone phosphate (DHAP) by glycerol-3-phosphate dehydrogenase, linking the lipid pathway to glycolytic intermediates. This glycerol 3-phosphate then serves as a foundational scaffold for phospholipid biosynthesis. In the first acylation step, glycerol-3-phosphate acyltransferase transfers an acyl group from a corresponding acyl-CoA (such as lauroyl-, myristoyl-, or palmitoyl-CoA) to the sn-1 position, producing a lysophosphatidic acid (LysoPA) species. A second acyl chain, typically unsaturated, is added at the sn-2 position by 1-acylglycerol-3-phosphate O-acyltransferase, forming a fully acylated phosphatidic acid (PA). This PA is then activated by CDP-diglyceride synthetase using cytidine triphosphate (CTP) to yield CDP-diacylglycerol (CDP-DG), a key intermediate in the biosynthesis of phospholipids. Through the action of phosphatidylserine synthase, L-serine is incorporated to form phosphatidylserine (PS), which is subsequently decarboxylated by phosphatidylserine decarboxylase to produce phosphatidylethanolamine (PE). This PE can then undergo N-acylation of its ethanolamine headgroup, catalyzed by phospholipase A1, which transfers an additional acyl group (often saturated) from an acyl-CoA to form 1-Acyl-sn-glycero-3-phosphoethanolamine (N-acyl-PE). At this point, the N-acyl-PE molecule may function as a membrane-associated signaling or structural lipid. However, it can also be routed back into central metabolism. Glycerophosphoryl diester phosphodiesterase hydrolyzes the compound to yield 1-acyl-sn-glycerol 3-phosphate, ethanolamine, and a proton. The liberated ethanolamine is further catabolized by ethanolamine ammonia-lyase, which converts it into acetaldehyde and ammonia. Acetaldehyde is then oxidized by acetaldehyde dehydrogenase in the presence of NAD⁺ and Coenzyme A to form acetyl-CoA, a core metabolic intermediate that feeds directly into the TCA cycle or glycolysis via the acetyl-CoA.